A KEGG organism pathway
Organism: Melaminivora jejuensis (Prokaryotes > Bacteria > Betaproteobacteria > Melaminivora)
Projected from a reference pathway through KEGG orthologs, so not all of it need apply to this organism.

## Reaction sequence 1
1) Acetyl-[acyl-carrier protein] + Malonyl-[acyl-carrier protein] => Acetoacetyl-[acp]. Acetyl-[acyl-carrier protein] + Malonyl-[acyl-carrier protein] <=> Acetoacetyl-[acp] + CO2 + Acyl-carrier protein (R04355, EC 2.3.1.179, 2.3.1.41). Catalysed by 3-oxoacyl-[acyl-carrier-protein] synthase I: LVC68_00400, fabB (LVC68_14665); 3-oxoacyl-[acyl-carrier-protein] synthase II: fabF (LVC68_11835).
2) Acetoacetyl-[acp] => (3R)-3-Hydroxybutanoyl-[acyl-carrier protein]. (3R)-3-Hydroxybutanoyl-[acyl-carrier protein] + NADP+ <=> Acetoacetyl-[acp] + NADPH + H+ (R04533, EC 1.1.1.100). Catalysed by 3-oxoacyl-[acyl-carrier protein] reductase: fabG (LVC68_00415), LVC68_05305, fabG (LVC68_11845).
3) (3R)-3-Hydroxybutanoyl-[acyl-carrier protein] => But-2-enoyl-[acyl-carrier protein]. (3R)-3-Hydroxybutanoyl-[acyl-carrier protein] <=> But-2-enoyl-[acyl-carrier protein] + H2O (R04428, EC 4.2.1.59). Catalysed by 3-hydroxyacyl-[acyl-carrier protein] dehydratase / trans-2-decenoyl-[acyl-carrier protein] isomerase: fabA (LVC68_14670); 3-hydroxyacyl-[acyl-carrier-protein] dehydratase: fabZ (LVC68_08025).
4) But-2-enoyl-[acyl-carrier protein] => Butyryl-[acp]. Butyryl-[acp] + NAD+ <=> But-2-enoyl-[acyl-carrier protein] + NADH + H+ (R04429, EC 1.3.1.9). Catalysed by enoyl-[acyl-carrier protein] reductase I: fabI (LVC68_02335), fabI (LVC68_06875). Alternatively: Butyryl-[acp] + NADP+ <=> But-2-enoyl-[acyl-carrier protein] + NADPH + H+ (R04430, EC 1.3.1.10). Catalysed by enoyl-[acyl-carrier protein] reductase I: fabI.
5) Butyryl-[acp] + Malonyl-[acyl-carrier protein] => 3-Oxohexanoyl-[acp]. Butyryl-[acp] + Malonyl-[acyl-carrier protein] <=> 3-Oxohexanoyl-[acp] + CO2 + Acyl-carrier protein (R04952, EC 2.3.1.179, 2.3.1.41). Catalysed by 3-oxoacyl-[acyl-carrier-protein] synthase I: LVC68_00400, fabB; 3-oxoacyl-[acyl-carrier-protein] synthase II: fabF.
6) 3-Oxohexanoyl-[acp] => (3R)-3-Hydroxyhexanoyl-[acyl-carrier protein]. (3R)-3-Hydroxyhexanoyl-[acyl-carrier protein] + NADP+ <=> 3-Oxohexanoyl-[acp] + NADPH + H+ (R04953, EC 1.1.1.100). Catalysed by 3-oxoacyl-[acyl-carrier protein] reductase: fabG, LVC68_05305.
7) (3R)-3-Hydroxyhexanoyl-[acyl-carrier protein] => trans-Hex-2-enoyl-[acp]. (3R)-3-Hydroxyhexanoyl-[acyl-carrier protein] <=> trans-Hex-2-enoyl-[acp] + H2O (R04954, EC 4.2.1.59). Catalysed by 3-hydroxyacyl-[acyl-carrier protein] dehydratase / trans-2-decenoyl-[acyl-carrier protein] isomerase: fabA; 3-hydroxyacyl-[acyl-carrier-protein] dehydratase: fabZ.
8) trans-Hex-2-enoyl-[acp] => Hexanoyl-[acp]. Hexanoyl-[acp] + NAD+ <=> trans-Hex-2-enoyl-[acp] + NADH + H+ (R04955, EC 1.3.1.9). Catalysed by enoyl-[acyl-carrier protein] reductase I: fabI. Alternatively: Hexanoyl-[acp] + NADP+ <=> trans-Hex-2-enoyl-[acp] + NADPH + H+ (R04956, EC 1.3.1.10). Catalysed by enoyl-[acyl-carrier protein] reductase I: fabI.
9) Hexanoyl-[acp] + Malonyl-[acyl-carrier protein] => 3-Oxooctanoyl-[acp]. Hexanoyl-[acp] + Malonyl-[acyl-carrier protein] <=> 3-Oxooctanoyl-[acp] + CO2 + Acyl-carrier protein (R04957, EC 2.3.1.179, 2.3.1.41). Catalysed by 3-oxoacyl-[acyl-carrier-protein] synthase I: LVC68_00400, fabB; 3-oxoacyl-[acyl-carrier-protein] synthase II: fabF.
10) 3-Oxooctanoyl-[acp] => (3R)-3-Hydroxyoctanoyl-[acyl-carrier protein]. (3R)-3-Hydroxyoctanoyl-[acyl-carrier protein] + NADP+ <=> 3-Oxooctanoyl-[acp] + NADPH + H+ (R04536, EC 1.1.1.100). Catalysed by 3-oxoacyl-[acyl-carrier protein] reductase: fabG, LVC68_05305.
11) (3R)-3-Hydroxyoctanoyl-[acyl-carrier protein] => trans-Oct-2-enoyl-[acp]. (3R)-3-Hydroxyoctanoyl-[acyl-carrier protein] <=> trans-Oct-2-enoyl-[acp] + H2O (R04537, EC 4.2.1.59). Catalysed by 3-hydroxyacyl-[acyl-carrier protein] dehydratase / trans-2-decenoyl-[acyl-carrier protein] isomerase: fabA; 3-hydroxyacyl-[acyl-carrier-protein] dehydratase: fabZ.
12) trans-Oct-2-enoyl-[acp] => Octanoyl-[acp]. Octanoyl-[acp] + NAD+ <=> trans-Oct-2-enoyl-[acp] + NADH + H+ (R04958, EC 1.3.1.9). Catalysed by enoyl-[acyl-carrier protein] reductase I: fabI. Alternatively: Octanoyl-[acp] + NADP+ <=> trans-Oct-2-enoyl-[acp] + NADPH + H+ (R04959, EC 1.3.1.10). Catalysed by enoyl-[acyl-carrier protein] reductase I: fabI.
13) Octanoyl-[acp] + Malonyl-[acyl-carrier protein] => 3-Oxodecanoyl-[acp]. Octanoyl-[acp] + Malonyl-[acyl-carrier protein] <=> 3-Oxodecanoyl-[acp] + CO2 + Acyl-carrier protein (R04960, EC 2.3.1.179, 2.3.1.41). Catalysed by 3-oxoacyl-[acyl-carrier-protein] synthase I: LVC68_00400, fabB; 3-oxoacyl-[acyl-carrier-protein] synthase II: fabF.
14) 3-Oxodecanoyl-[acp] => (3R)-3-Hydroxydecanoyl-[acyl-carrier protein]. (3R)-3-Hydroxydecanoyl-[acyl-carrier protein] + NADP+ <=> 3-Oxodecanoyl-[acp] + NADPH (R04534, EC 1.1.1.100). Catalysed by 3-oxoacyl-[acyl-carrier protein] reductase: fabG, LVC68_05305.
15) (3R)-3-Hydroxydecanoyl-[acyl-carrier protein] => trans-Dec-2-enoyl-[acp]. (3R)-3-Hydroxydecanoyl-[acyl-carrier protein] <=> trans-Dec-2-enoyl-[acp] + H2O (R04535, EC 4.2.1.59). Catalysed by 3-hydroxyacyl-[acyl-carrier protein] dehydratase / trans-2-decenoyl-[acyl-carrier protein] isomerase: fabA; 3-hydroxyacyl-[acyl-carrier-protein] dehydratase: fabZ.
16) trans-Dec-2-enoyl-[acp] => Decanoyl-[acp]. Decanoyl-[acp] + NAD+ <=> trans-Dec-2-enoyl-[acp] + NADH + H+ (R04961, EC 1.3.1.9). Catalysed by enoyl-[acyl-carrier protein] reductase I: fabI. Alternatively: Decanoyl-[acp] + NADP+ <=> trans-Dec-2-enoyl-[acp] + NADPH + H+ (R04962, EC 1.3.1.10). Catalysed by enoyl-[acyl-carrier protein] reductase I: fabI.
17) Decanoyl-[acp] + Malonyl-[acyl-carrier protein] => 3-Oxododecanoyl-[acp]. Decanoyl-[acp] + Malonyl-[acyl-carrier protein] <=> 3-Oxododecanoyl-[acp] + CO2 + Acyl-carrier protein (R04963, EC 2.3.1.179, 2.3.1.41). Catalysed by 3-oxoacyl-[acyl-carrier-protein] synthase I: LVC68_00400, fabB; 3-oxoacyl-[acyl-carrier-protein] synthase II: fabF.
18) 3-Oxododecanoyl-[acp] => (3R)-3-Hydroxydodecanoyl-[acyl-carrier protein]. (3R)-3-Hydroxydodecanoyl-[acyl-carrier protein] + NADP+ <=> 3-Oxododecanoyl-[acp] + NADPH + H+ (R04964, EC 1.1.1.100). Catalysed by 3-oxoacyl-[acyl-carrier protein] reductase: fabG, LVC68_05305.
19) (3R)-3-Hydroxydodecanoyl-[acyl-carrier protein] => trans-Dodec-2-enoyl-[acp]. (3R)-3-Hydroxydodecanoyl-[acyl-carrier protein] <=> trans-Dodec-2-enoyl-[acp] + H2O (R04965, EC 4.2.1.59). Catalysed by 3-hydroxyacyl-[acyl-carrier protein] dehydratase / trans-2-decenoyl-[acyl-carrier protein] isomerase: fabA; 3-hydroxyacyl-[acyl-carrier-protein] dehydratase: fabZ.
20) trans-Dodec-2-enoyl-[acp] => Dodecanoyl-[acyl-carrier protein]. Dodecanoyl-[acyl-carrier protein] + NAD+ <=> trans-Dodec-2-enoyl-[acp] + NADH + H+ (R04724, EC 1.3.1.9). Catalysed by enoyl-[acyl-carrier protein] reductase I: fabI. Alternatively: Dodecanoyl-[acyl-carrier protein] + NADP+ <=> trans-Dodec-2-enoyl-[acp] + NADPH + H+ (R04725, EC 1.3.1.10). Catalysed by enoyl-[acyl-carrier protein] reductase I: fabI.
21) Dodecanoyl-[acyl-carrier protein] + Malonyl-[acyl-carrier protein] => 3-Oxotetradecanoyl-[acp]. Dodecanoyl-[acyl-carrier protein] + Malonyl-[acyl-carrier protein] <=> 3-Oxotetradecanoyl-[acp] + CO2 + Acyl-carrier protein (R04726, EC 2.3.1.179, 2.3.1.41). Catalysed by 3-oxoacyl-[acyl-carrier-protein] synthase I: LVC68_00400, fabB; 3-oxoacyl-[acyl-carrier-protein] synthase II: fabF.
22) 3-Oxotetradecanoyl-[acp] => (3R)-3-Hydroxytetradecanoyl-[acyl-carrier protein]. (3R)-3-Hydroxytetradecanoyl-[acyl-carrier protein] + NADP+ <=> 3-Oxotetradecanoyl-[acp] + NADPH + H+ (R04566, EC 1.1.1.100). Catalysed by 3-oxoacyl-[acyl-carrier protein] reductase: fabG, LVC68_05305.
23) (3R)-3-Hydroxytetradecanoyl-[acyl-carrier protein] => trans-Tetradec-2-enoyl-[acp]. (3R)-3-Hydroxytetradecanoyl-[acyl-carrier protein] <=> trans-Tetradec-2-enoyl-[acp] + H2O (R04568, EC 4.2.1.59). Catalysed by 3-hydroxyacyl-[acyl-carrier protein] dehydratase / trans-2-decenoyl-[acyl-carrier protein] isomerase: fabA; 3-hydroxyacyl-[acyl-carrier-protein] dehydratase: fabZ.
24) trans-Tetradec-2-enoyl-[acp] => Tetradecanoyl-[acp]. Tetradecanoyl-[acp] + NAD+ <=> trans-Tetradec-2-enoyl-[acp] + NADH + H+ (R04966, EC 1.3.1.9). Catalysed by enoyl-[acyl-carrier protein] reductase I: fabI. Alternatively: Tetradecanoyl-[acp] + NADP+ <=> trans-Tetradec-2-enoyl-[acp] + NADPH + H+ (R04967, EC 1.3.1.10). Catalysed by enoyl-[acyl-carrier protein] reductase I: fabI.
25) Tetradecanoyl-[acp] + Malonyl-[acyl-carrier protein] => 3-Oxohexadecanoyl-[acp]. Tetradecanoyl-[acp] + Malonyl-[acyl-carrier protein] <=> 3-Oxohexadecanoyl-[acp] + CO2 + Acyl-carrier protein (R04968, EC 2.3.1.179, 2.3.1.41). Catalysed by 3-oxoacyl-[acyl-carrier-protein] synthase I: LVC68_00400, fabB; 3-oxoacyl-[acyl-carrier-protein] synthase II: fabF.
26) 3-Oxohexadecanoyl-[acp] => (3R)-3-Hydroxypalmitoyl-[acyl-carrier protein]. (3R)-3-Hydroxypalmitoyl-[acyl-carrier protein] + NADP+ <=> 3-Oxohexadecanoyl-[acp] + NADPH + H+ (R04543, EC 1.1.1.100). Catalysed by 3-oxoacyl-[acyl-carrier protein] reductase: fabG, LVC68_05305.
27) (3R)-3-Hydroxypalmitoyl-[acyl-carrier protein] => trans-Hexadec-2-enoyl-[acp]. (3R)-3-Hydroxypalmitoyl-[acyl-carrier protein] <=> trans-Hexadec-2-enoyl-[acp] + H2O (R04544, EC 4.2.1.59). Catalysed by 3-hydroxyacyl-[acyl-carrier protein] dehydratase / trans-2-decenoyl-[acyl-carrier protein] isomerase: fabA; 3-hydroxyacyl-[acyl-carrier-protein] dehydratase: fabZ.
28) trans-Hexadec-2-enoyl-[acp] => Hexadecanoyl-[acp]. Hexadecanoyl-[acp] + NAD+ <=> trans-Hexadec-2-enoyl-[acp] + NADH + H+ (R04969, EC 1.3.1.9). Catalysed by enoyl-[acyl-carrier protein] reductase I: fabI. Alternatively: Hexadecanoyl-[acp] + NADP+ <=> trans-Hexadec-2-enoyl-[acp] + NADPH + H+ (R04970, EC 1.3.1.10). Catalysed by enoyl-[acyl-carrier protein] reductase I: fabI.

## Reaction sequence 2
1) Palmitoyl-CoA => trans-Hexadec-2-enoyl-CoA. Palmitoyl-CoA + FAD <=> trans-Hexadec-2-enoyl-CoA + FADH2 (R01279, EC 1.3.8.7, 1.3.8.8). Catalysed by acyl-CoA dehydrogenase: LVC68_00325, LVC68_00525, LVC68_04885, LVC68_07170, LVC68_16675; long-chain-acyl-CoA dehydrogenase: LVC68_04925.
2) trans-Hexadec-2-enoyl-CoA <=> (S)-3-Hydroxyhexadecanoyl-CoA. (S)-3-Hydroxyhexadecanoyl-CoA <=> trans-Hexadec-2-enoyl-CoA + H2O (R04738, EC 4.2.1.17). Catalysed by enoyl-CoA hydratase: LVC68_03265; 3-hydroxyacyl-CoA dehydrogenase / enoyl-CoA hydratase / 3-hydroxybutyryl-CoA epimerase: LVC68_04915.
3) (S)-3-Hydroxyhexadecanoyl-CoA <=> 3-Oxopalmitoyl-CoA. (S)-3-Hydroxyhexadecanoyl-CoA + NAD+ <=> 3-Oxopalmitoyl-CoA + NADH + H+ (R04737, EC 1.1.1.35). Catalysed by 3-hydroxyacyl-CoA dehydrogenase / enoyl-CoA hydratase / 3-hydroxybutyryl-CoA epimerase: LVC68_04915; 3-hydroxyacyl-CoA dehydrogenase: LVC68_02860, LVC68_06415, LVC68_14190.
4) 3-Oxopalmitoyl-CoA <=> Tetradecanoyl-CoA + Acetyl-CoA. Tetradecanoyl-CoA + Acetyl-CoA <=> CoA + 3-Oxopalmitoyl-CoA (R03991, EC 2.3.1.16). Catalysed by acetyl-CoA acyltransferase: LVC68_14180.
5) Tetradecanoyl-CoA => trans-Tetradec-2-enoyl-CoA. Tetradecanoyl-CoA + FAD <=> trans-Tetradec-2-enoyl-CoA + FADH2 (R03990, EC 1.3.8.7, 1.3.8.8). Catalysed by acyl-CoA dehydrogenase: LVC68_00325, LVC68_00525, LVC68_04885, LVC68_07170, LVC68_16675; long-chain-acyl-CoA dehydrogenase: LVC68_04925.
6) trans-Tetradec-2-enoyl-CoA <=> (S)-3-Hydroxytetradecanoyl-CoA. (S)-3-Hydroxytetradecanoyl-CoA <=> trans-Tetradec-2-enoyl-CoA + H2O (R04740, EC 4.2.1.17). Catalysed by enoyl-CoA hydratase: LVC68_03265; 3-hydroxyacyl-CoA dehydrogenase / enoyl-CoA hydratase / 3-hydroxybutyryl-CoA epimerase: LVC68_04915.
7) (S)-3-Hydroxytetradecanoyl-CoA <=> 3-Oxotetradecanoyl-CoA. (S)-3-Hydroxytetradecanoyl-CoA + NAD+ <=> 3-Oxotetradecanoyl-CoA + NADH (R04739, EC 1.1.1.35). Catalysed by 3-hydroxyacyl-CoA dehydrogenase / enoyl-CoA hydratase / 3-hydroxybutyryl-CoA epimerase: LVC68_04915; 3-hydroxyacyl-CoA dehydrogenase: LVC68_02860, LVC68_06415, LVC68_14190.
8) 3-Oxotetradecanoyl-CoA <=> Lauroyl-CoA + Acetyl-CoA. Lauroyl-CoA + Acetyl-CoA <=> CoA + 3-Oxotetradecanoyl-CoA (R03858, EC 2.3.1.16). Catalysed by acetyl-CoA acyltransferase: LVC68_14180.
9) Lauroyl-CoA => 2-trans-Dodecenoyl-CoA. Lauroyl-CoA + FAD <=> 2-trans-Dodecenoyl-CoA + FADH2 (R03857, EC 1.3.8.7, 1.3.8.8). Catalysed by acyl-CoA dehydrogenase: LVC68_00325, LVC68_00525, LVC68_04885, LVC68_07170, LVC68_16675; long-chain-acyl-CoA dehydrogenase: LVC68_04925.
10) 2-trans-Dodecenoyl-CoA <=> (S)-3-Hydroxydodecanoyl-CoA. (S)-3-Hydroxydodecanoyl-CoA <=> 2-trans-Dodecenoyl-CoA + H2O (R04170, EC 4.2.1.17). Catalysed by enoyl-CoA hydratase: LVC68_03265; 3-hydroxyacyl-CoA dehydrogenase / enoyl-CoA hydratase / 3-hydroxybutyryl-CoA epimerase: LVC68_04915.
11) (S)-3-Hydroxydodecanoyl-CoA <=> 3-Oxododecanoyl-CoA. (S)-3-Hydroxydodecanoyl-CoA + NAD+ <=> 3-Oxododecanoyl-CoA + NADH + H+ (R04741, EC 1.1.1.35). Catalysed by 3-hydroxyacyl-CoA dehydrogenase / enoyl-CoA hydratase / 3-hydroxybutyryl-CoA epimerase: LVC68_04915; 3-hydroxyacyl-CoA dehydrogenase: LVC68_02860, LVC68_06415, LVC68_14190.
12) 3-Oxododecanoyl-CoA <=> Decanoyl-CoA + Acetyl-CoA. Decanoyl-CoA + Acetyl-CoA <=> CoA + 3-Oxododecanoyl-CoA (R04742, EC 2.3.1.16). Catalysed by acetyl-CoA acyltransferase: LVC68_14180.
13) Decanoyl-CoA => trans-Dec-2-enoyl-CoA. Decanoyl-CoA + FAD <=> trans-Dec-2-enoyl-CoA + FADH2 (R04754, EC 1.3.8.7, 1.3.8.8). Catalysed by acyl-CoA dehydrogenase: LVC68_00325, LVC68_00525, LVC68_04885, LVC68_07170, LVC68_16675; long-chain-acyl-CoA dehydrogenase: LVC68_04925.
14) trans-Dec-2-enoyl-CoA <=> (S)-Hydroxydecanoyl-CoA. (S)-Hydroxydecanoyl-CoA <=> trans-Dec-2-enoyl-CoA + H2O (R04744, EC 4.2.1.17). Catalysed by enoyl-CoA hydratase: LVC68_03265; 3-hydroxyacyl-CoA dehydrogenase / enoyl-CoA hydratase / 3-hydroxybutyryl-CoA epimerase: LVC68_04915.
15) (S)-Hydroxydecanoyl-CoA <=> 3-Oxodecanoyl-CoA. (S)-Hydroxydecanoyl-CoA + NAD+ <=> 3-Oxodecanoyl-CoA + NADH + H+ (R04743, EC 1.1.1.35). Catalysed by 3-hydroxyacyl-CoA dehydrogenase: LVC68_02860, LVC68_06415, LVC68_14190.
16) 3-Oxodecanoyl-CoA <=> Octanoyl-CoA + Acetyl-CoA. Octanoyl-CoA + Acetyl-CoA <=> CoA + 3-Oxodecanoyl-CoA (R03778, EC 2.3.1.16). Catalysed by acetyl-CoA acyltransferase: LVC68_14180.
17) Octanoyl-CoA => trans-Oct-2-enoyl-CoA. Octanoyl-CoA + FAD <=> trans-Oct-2-enoyl-CoA + FADH2 (R03777, EC 1.3.8.7, 1.3.8.8). Catalysed by acyl-CoA dehydrogenase: LVC68_00325, LVC68_00525, LVC68_04885, LVC68_07170, LVC68_16675; long-chain-acyl-CoA dehydrogenase: LVC68_04925.
18) trans-Oct-2-enoyl-CoA <=> (S)-3-Hydroxyoctanoyl-CoA. (S)-3-Hydroxyoctanoyl-CoA <=> trans-Oct-2-enoyl-CoA + H2O (R04746, EC 4.2.1.17). Catalysed by enoyl-CoA hydratase: LVC68_03265; 3-hydroxyacyl-CoA dehydrogenase / enoyl-CoA hydratase / 3-hydroxybutyryl-CoA epimerase: LVC68_04915.
19) (S)-3-Hydroxyoctanoyl-CoA <=> 3-Oxooctanoyl-CoA. (S)-3-Hydroxyoctanoyl-CoA + NAD+ <=> 3-Oxooctanoyl-CoA + NADH + H+ (R04745, EC 1.1.1.35). Catalysed by 3-hydroxyacyl-CoA dehydrogenase / enoyl-CoA hydratase / 3-hydroxybutyryl-CoA epimerase: LVC68_04915; 3-hydroxyacyl-CoA dehydrogenase: LVC68_02860, LVC68_06415, LVC68_14190.
20) 3-Oxooctanoyl-CoA <=> Hexanoyl-CoA + Acetyl-CoA. Hexanoyl-CoA + Acetyl-CoA <=> CoA + 3-Oxooctanoyl-CoA (R04747, EC 2.3.1.16). Catalysed by acetyl-CoA acyltransferase: LVC68_14180.
21) Hexanoyl-CoA => trans-Hex-2-enoyl-CoA. Hexanoyl-CoA + FAD <=> trans-Hex-2-enoyl-CoA + FADH2 (R04751, EC 1.3.8.1, 1.3.8.7, 1.3.8.8). Catalysed by butyryl-CoA dehydrogenase: LVC68_02615; acyl-CoA dehydrogenase: LVC68_00325, LVC68_00525, LVC68_04885, LVC68_07170, LVC68_16675; long-chain-acyl-CoA dehydrogenase: LVC68_04925.
22) trans-Hex-2-enoyl-CoA <=> (S)-Hydroxyhexanoyl-CoA. (S)-Hydroxyhexanoyl-CoA <=> trans-Hex-2-enoyl-CoA + H2O (R04749, EC 4.2.1.17). Catalysed by enoyl-CoA hydratase: LVC68_03265; 3-hydroxyacyl-CoA dehydrogenase / enoyl-CoA hydratase / 3-hydroxybutyryl-CoA epimerase: LVC68_04915.
23) (S)-Hydroxyhexanoyl-CoA <=> 3-Oxohexanoyl-CoA. (S)-Hydroxyhexanoyl-CoA + NAD+ <=> 3-Oxohexanoyl-CoA + NADH + H+ (R04748, EC 1.1.1.35). Catalysed by 3-hydroxyacyl-CoA dehydrogenase / enoyl-CoA hydratase / 3-hydroxybutyryl-CoA epimerase: LVC68_04915; 3-hydroxyacyl-CoA dehydrogenase: LVC68_02860, LVC68_06415, LVC68_14190.
24) 3-Oxohexanoyl-CoA <=> Butanoyl-CoA + Acetyl-CoA. Acetyl-CoA + Butanoyl-CoA <=> CoA + 3-Oxohexanoyl-CoA (R01177, EC 2.3.1.16, 2.3.1.9). Catalysed by acetyl-CoA C-acetyltransferase: LVC68_02865, LVC68_04920, LVC68_06420, LVC68_06660, LVC68_09090, LVC68_14755; acetyl-CoA acyltransferase: LVC68_14180.
25) Butanoyl-CoA <=> Crotonoyl-CoA. Butanoyl-CoA + FAD <=> FADH2 + Crotonoyl-CoA (R01175, EC 1.3.8.1, 1.3.8.7). Catalysed by butyryl-CoA dehydrogenase: LVC68_02615; acyl-CoA dehydrogenase: LVC68_00325, LVC68_00525, LVC68_04885, LVC68_07170, LVC68_16675.
26) Crotonoyl-CoA <=> (S)-3-Hydroxybutanoyl-CoA. (S)-3-Hydroxybutanoyl-CoA <=> Crotonoyl-CoA + H2O (R03026, EC 4.2.1.17). Catalysed by enoyl-CoA hydratase: LVC68_03265; 3-hydroxyacyl-CoA dehydrogenase / enoyl-CoA hydratase / 3-hydroxybutyryl-CoA epimerase: LVC68_04915.
27) (S)-3-Hydroxybutanoyl-CoA <=> Acetoacetyl-CoA. (S)-3-Hydroxybutanoyl-CoA + NAD+ <=> Acetoacetyl-CoA + NADH + H+ (R01975, EC 1.1.1.35). Catalysed by 3-hydroxyacyl-CoA dehydrogenase / enoyl-CoA hydratase / 3-hydroxybutyryl-CoA epimerase: LVC68_04915; 3-hydroxyacyl-CoA dehydrogenase: LVC68_02860, LVC68_06415, LVC68_14190.
28) Acetoacetyl-CoA <=> Acetyl-CoA. 2 Acetyl-CoA <=> CoA + Acetoacetyl-CoA (R00238, EC 2.3.1.16, 2.3.1.9). Catalysed by acetyl-CoA C-acetyltransferase: LVC68_02865, LVC68_04920, LVC68_06420, LVC68_06660, LVC68_09090, LVC68_14755; acetyl-CoA acyltransferase: LVC68_14180.

## Reaction sequence 3 (genes listed for only part of it)
1) Acetyl-CoA => Malonyl-CoA. ATP + Acetyl-CoA + HCO3- <=> ADP + Orthophosphate + Malonyl-CoA (R00742, EC 6.4.1.2). Catalysed by acetyl-CoA carboxylase, biotin carboxylase subunit: accC (LVC68_03180); acetyl-CoA carboxylase carboxyl transferase subunit alpha: LVC68_10460; acetyl-CoA carboxylase carboxyl transferase subunit beta: accD (LVC68_11690); acetyl-CoA carboxylase biotin carboxyl carrier protein: accB (LVC68_03175); acetyl-CoA/propionyl-CoA/long-chain acyl-CoA carboxylase, biotin carboxylase, biotin carboxyl carrier protein: LVC68_04735.
2) Malonyl-CoA => Malonyl-[acyl-carrier protein]. Malonyl-CoA + Acyl-carrier protein <=> CoA + Malonyl-[acyl-carrier protein] (R01626, EC 2.3.1.39). Catalysed by [acyl-carrier-protein] S-malonyltransferase: fabD (LVC68_11850).
3) From the substrate of step 1: Acetyl-CoA => Acetyl-[acyl-carrier protein]. Reaction R01624. No gene is listed for this step.
4) Acetyl-[acyl-carrier protein] + Malonyl-[acyl-carrier protein] => Acetoacetyl-[acp]. Reaction R04355 (LVC68_00400, fabB, fabF), as in step 1 of reaction sequence 1.
  Alternative to steps 3-4: Acetyl-CoA + Malonyl-[acyl-carrier protein] => Acetoacetyl-[acp]. Acetyl-CoA + Malonyl-[acyl-carrier protein] <=> Acetoacetyl-[acp] + CoA + CO2 (R10707, EC 2.3.1.180). Catalysed by 3-oxoacyl-[acyl-carrier-protein] synthase III: LVC68_11855.

## Further reactions
  Hexadecanoic acid => Palmitoyl-CoA. ATP + Hexadecanoic acid + CoA <=> AMP + Palmitoyl-CoA + Diphosphate (R01280, EC 6.2.1.3). Catalysed by long-chain-fatty-acid---CoA ligase: LVC68_00035, LVC68_00055, LVC68_01985, LVC68_02220, LVC68_04905, LVC68_04935, LVC68_08830, LVC68_09000, LVC68_16340.
  Hexadecanoyl-[acp] => 3-Oxostearoyl-[acp]. Hexadecanoyl-[acp] + Malonyl-[acyl-carrier protein] <=> 3-Oxostearoyl-[acp] + Acyl-carrier protein + CO2 (R07762, EC 2.3.1.179, 2.3.1.41). Catalysed by 3-oxoacyl-[acyl-carrier-protein] synthase I: LVC68_00400, fabB; 3-oxoacyl-[acyl-carrier-protein] synthase II: fabF.
  3-Oxostearoyl-[acp] => (3R)-3-Hydroxyoctadecanoyl-[acyl-carrier protein]. 3-Oxostearoyl-[acp] + NADPH + H+ <=> (3R)-3-Hydroxyoctadecanoyl-[acyl-carrier protein] + NADP+ (R07763, EC 1.1.1.100). Catalysed by 3-oxoacyl-[acyl-carrier protein] reductase: fabG, LVC68_05305.
  (3R)-3-Hydroxyoctadecanoyl-[acyl-carrier protein] => (2E)-Octadecenoyl-[acp]. (3R)-3-Hydroxyoctadecanoyl-[acyl-carrier protein] <=> (2E)-Octadecenoyl-[acp] + H2O (R07764, EC 2.3.1.-, 4.2.1.-). Catalysed by 3-hydroxyacyl-[acyl-carrier-protein] dehydratase: fabZ.
  (2E)-Octadecenoyl-[acp] => Octadecanoyl-[acyl-carrier protein]. (2E)-Octadecenoyl-[acp] + NADH + H+ <=> Octadecanoyl-[acyl-carrier protein] + NAD+ (R07765, EC 1.3.1.9). Catalysed by enoyl-[acyl-carrier protein] reductase I: fabI.

Name of this pathway: Fatty acid metabolism - Melaminivora jejuensis
KEGG pathway mje01212
Class: Pathway map

## Modules complete in this genome
  beta-Oxidation, acyl-CoA synthesis (M00086)
  Fatty acid biosynthesis, initiation (M00082)
  Fatty acid biosynthesis, elongation (M00083)
  beta-Oxidation (M00087)
